Cardiolipin Biosynthesis CL(i-14:0/i-14:0/a-25:0/i-19:0) (SMP0062395, PW063347)

Organism: Homo sapiens
Category: Disease

Reactions and transport:
1. NADH + Dihydroxyacetone phosphate + Hydrogen Ion => NAD + Glycerol 3-phosphate; enzyme: Glycerol-3-phosphate dehydrogenase [NAD(+)], cytoplasmic (GPD1)
2. Isotetradecanoyl-CoA + Glycerol 3-phosphate => Coenzyme A + LPA(i-14:0/0:0); enzyme: Glycerol-3-phosphate acyltransferase 1, mitochondrial (GPAM)
3. LPA(i-14:0/0:0) + Isotetradecanoyl-CoA => Coenzyme A + PA(i-14:0/i-14:0); enzyme: 1-acyl-sn-glycerol-3-phosphate acyltransferase epsilon (AGPAT5)
4. PA(i-14:0/i-14:0) + Cytidine triphosphate => CDP-DG(i-14:0/i-14:0) + Pyrophosphate; enzyme: Phosphatidate cytidylyltransferase 2 (CDS2); EC 2.7.7.41
5. CDP-DG(i-14:0/i-14:0) + Glycerol 3-phosphate => Cytidine monophosphate + PGP(i-14:0/i-14:0); enzyme: CDP-diacylglycerol--glycerol-3-phosphate 3-phosphatidyltransferase, mitochondrial (PGS1); EC 2.7.8.5
6. PGP(i-14:0/i-14:0) + Water => PG(i-14:0/i-14:0) + Phosphate; enzyme: Phosphatidylglycerophosphatase and protein-tyrosine phosphatase 1 (PTPMT1)
7. PG(i-14:0/i-14:0) + CDP-DG(a-25:0/i-19:0) => Cytidine monophosphate + CL(i-14:0/i-14:0/a-25:0/i-19:0); enzyme: Cardiolipin synthase (CRLS1)

Linked pathways:
Glycolysis via Dihydroxyacetone phosphate

Proteins:
Phosphatidate cytidylyltransferase 2 (CDS2, O95674); Cardiolipin synthase (CRLS1, Q9UJA2); CDP-diacylglycerol--glycerol-3-phosphate 3-phosphatidyltransferase, mitochondrial (PGS1, Q32NB8); Glycerol-3-phosphate acyltransferase 1, mitochondrial (GPAM, Q9HCL2); Glycerol-3-phosphate dehydrogenase [NAD(+)], cytoplasmic (GPD1, P21695); Phosphatidylglycerophosphatase and protein-tyrosine phosphatase 1 (PTPMT1, Q8WUK0); 1-acyl-sn-glycerol-3-phosphate acyltransferase epsilon (AGPAT5, Q9NUQ2)

Metabolites:
CDP-DG(a-25:0/i-19:0); CDP-DG(i-14:0/i-14:0); CL(i-14:0/i-14:0/a-25:0/i-19:0); Coenzyme A; Cytidine monophosphate; Cytidine triphosphate; Dihydroxyacetone phosphate; Glycerol 3-phosphate; Hydrogen Ion; Isotetradecanoyl-CoA; LPA(i-14:0/0:0); NAD; NADH; PA(i-14:0/i-14:0); PG(i-14:0/i-14:0); PGP(i-14:0/i-14:0); Phosphate; Pyrophosphate; Water

Summary:
Cardiolipin (CL) is an important component of the inner mitochondrial membrane where it constitutes about 20% of the total lipid composition. It is essential for the optimal function of numerous enzymes that are involved in mitochondrial energy metabolism. (Wikipedia) Cardiolipin biosynthesis occurs mainly in the mitochondria, but there also exists an alternative synthesis route for CDP-diacylglycerol that takes place in the endoplasmic reticulum. This second route may supplement this pathway. All membrane-localized enzymes are coloured dark green in the image. First, dihydroxyacetone phosphate (or glycerone phosphate) from glycolysis is used by the cytosolic enzyme glycerol-3-phosphate dehydrogenase [NAD(+)] to synthesize sn-glycerol 3-phosphate. Second, the mitochondrial outer membrane enzyme glycerol-3-phosphate acyltransferase esterifies an acyl-group to the sn-1 position of sn-glycerol 3-phosphate to form 1-acyl-sn-glycerol 3-phosphate (lysophosphatidic acid or LPA). Third, the enzyme 1-acyl-sn-glycerol-3-phosphate acyltransferase converts LPA into phosphatidic acid (PA or 1,2-diacyl-sn-glycerol 3-phosphate) by esterifying an acyl-group to the sn-2 position of the glycerol backbone. PA is then transferred to the inner mitochondrial membrane to continue cardiolipin synthesis. Fourth, magnesium-dependent phosphatidate cytidylyltransferase catalyzes the conversion of PA into CDP-diacylglycerol. Fifth, CDP-diacylglycerol--glycerol-3-phosphate 3-phosphatidyltransferase synthesizes phosphatidylglycerophosphate (PGP). Sixth, phosphatidylglycerophosphatase and protein-tyrosine phosphatase dephosphorylates PGP to form phosphatidylglycerol (PG). Last, cardiolipin synthase catalyzes the synthesis of cardiolipin by transferring a phosphatidyl group from a second CDP-diacylglycerol to PG. It requires a divalent metal cation cofactor. Newly synthesized cardiolipins undergo remodeling, a process carried out by the enzyme tafazzin. A mutated tafazzin gene disrupts this post-synthetic remodeling and causes Barth syndrome (BTHS), an X-linked human disease (PMID: 16973164). BTHS patients seem to lack acyl specificity and consequently, many potential cardiolipin species can exist (PMID: 16226238).

References:
PMID 16678169, PMID 21173190, PMID 22409430, PMID 18238778, PMID 16460752, PMID 24549054, PMID 7772607, PMID 14702039, PMID 17974005